Gut microbiome atlas model msp_1259c: Lysine degradation
Organism: Clostridiales bacterium S5-A14a (metagenomic species pangenome msp_1259c)
8 reactions.
The model file names no subsystems; reactions are grouped by the subsystem or pathway that their identifiers have in BiGG, VMH, KEGG or MetaCyc, so a group may be only a fragment of its pathway.

reaction | equation | compartment | EC | gene rule | PMID
rxn00321: L-Lysine 2,3-aminomutase | L-Lysine <=> L-beta-Lysine | cytosol | 5.4.3.2 | - | -
rxn02344: (3S)-3,6-Diaminohexanoate 5,6-aminomutase | L-beta-Lysine <=> (3S,5S)-3,5-Diaminocaproate | cytosol | 5.4.3.3 | - | -
rxn00322: L-Lysine carboxy-lyase | L-Lysine + H+ => CO2 + Cadaverine | cytosol | 4.1.1.18 | - | -
rxn00994: Butanoyl-CoA:acetoacetate CoA-transferase | Butyryl-CoA + Acetoacetate <=> Butyrate + Acetoacetyl-CoA | cytosol | 2.8.3.9 | - | -
rxn02170: L-3-Aminobutyryl-CoA ammonia-lyase | L-3-Aminobutyryl-CoA => NH3 + Crotonyl-CoA | cytosol | 4.3.1.14 | - | -
rxn02350: 4-Trimethylammoniobutanal:NAD+ 1-oxidoreductase | H2O + NAD + 4-Trimethylammoniobutanal => NADH + 2 H+ + gamma-butyrobetaine | cytosol | 1.2.1.3, 1.2.1.47 | - | -
rxn02351: 5,10-Methylenetetrahydrofolate:glycine hydroxymethyltransferase | Glycine + 4-Trimethylammoniobutanal <=> 3-Hydroxy-N6,N6,N6-trimethyl-L-lysine | cytosol | 2.1.2.1, 4.1.2.- | - | -
rxn02403: L-erythro-3,5-diaminohexanoate:NAD+ oxidoreductase (deaminating) | NADH + NH3 + H+ + (S)-5-Amino-3-oxohexanoate => H2O + NAD + (3S,5S)-3,5-Diaminocaproate | cytosol | 1.4.1.11 | - | -